One subsystem of Gut microbiome atlas model msp_0823, a genome-scale metabolic model of [Ruminococcus] sp. CAG:724 (metagenomic species pangenome msp_0823): 3 reactions.
The model file names no subsystems; reactions are grouped by the subsystem or pathway that their identifiers have in BiGG, VMH, KEGG or MetaCyc, so a group may be only a fragment of its pathway.

reaction | equation | compartment | EC | gene rule | PMID
4-Hydroxybenzoate carboxy-lyase | H+ + 4-Hydroxybenzoate → CO2 + Phenol | cytosol | 4.1.1.61 | - | -
4-Nitrophenyl phosphate phosphohydrolase | H2O + 4-Nitrophenyl phosphate → Phosphate + H+ + PNP | cytosol | 3.1.3.1, 3.1.3.2, 3.1.3.41 | - | -
NADPH:p-benzoquinone oxidoreductase | NADPH + H+ + Chinone → NADP + Quinol | cytosol | 1.6.5.6, 1.6.5.2 | - | -

Subsystem: Aminobenzoate degradation